One subsystem of AGORA2 Salmonella enterica subsp enterica serovar Enteritidis str 08 0128, a genome-scale metabolic model of Salmonella enterica subsp enterica serovar Enteritidis str 08 0128, version 2.01: 18 reactions and 7 genes.

reaction | equation | compartment | EC | gene rule | PMID
Hydrolysis of L-alanyl-L-aspartate | L-alanyl-L-aspartate + H2O <=> L-alanine + L-aspartate | cytosol | 3.4.11.23 | YS5_RS0113645 or YS5_RS0112420 or YS5_RS0117670 or YS5_RS0116310 or YS5_RS0120125 or YS5_RS0116875 or (YS5_RS0118865 or YS5_RS0120125) | -
Hydrolysis of L-alanyl-L-glutamine | L-alanyl-L-glutamine + H2O <=> L-alanine + L-glutamine | cytosol | 3.4.11.23 | YS5_RS0113645 or YS5_RS0112420 or YS5_RS0117670 or YS5_RS0116310 or YS5_RS0120125 or YS5_RS0116875 or (YS5_RS0120125 or YS5_RS0118865) | -
Hydrolysis of L-alanyl-L-glutamate | L-alanyl-L-glutamate + H2O <=> L-alanine + L-glutamate | cytosol | 3.4.11.23 | YS5_RS0113645 or YS5_RS0112420 or YS5_RS0117670 or YS5_RS0116310 or YS5_RS0120125 or YS5_RS0116875 or (YS5_RS0120125 or YS5_RS0118865) | -
Hydrolysis of L-alanylglycine | L-alanylglycine + H2O <=> L-alanine + Glycine | cytosol | 3.4.11.23 | YS5_RS0113645 or YS5_RS0112420 or YS5_RS0117670 or YS5_RS0116310 or YS5_RS0120125 or YS5_RS0116875 or (YS5_RS0118865 or YS5_RS0120125) | -
Hydrolysis of L-alanyl-L-histidine | L-alanyl-L-histidine + H2O <=> L-alanine + L-histidine | cytosol | 3.4.11.23 | YS5_RS0113645 or YS5_RS0112420 or YS5_RS0117670 or YS5_RS0116310 or YS5_RS0120125 or YS5_RS0116875 or (YS5_RS0120125 or YS5_RS0118865) | -
Hydrolysis of L-alanyl-L-leucine | L-alanyl-L-leucine + H2O <=> L-alanine + L-leucine | cytosol | 3.4.11.23 | YS5_RS0113645 or YS5_RS0112420 or YS5_RS0117670 or YS5_RS0116310 or YS5_RS0120125 or YS5_RS0116875 or (YS5_RS0118865 or YS5_RS0120125) | -
Hydrolysis of L-alanyl-L-threonine | L-alanyl-L-threonine + H2O <=> L-alanine + L-threonine | cytosol | 3.4.11.23 | YS5_RS0113645 or YS5_RS0112420 or YS5_RS0117670 or YS5_RS0116310 or YS5_RS0120125 or YS5_RS0116875 or (YS5_RS0120125 or YS5_RS0118865) | -
Hydrolysis of L-methionyl-L-alanine | H2O + L-methionyl-L-alanine <=> L-alanine + L-methionine | cytosol | 3.4.11.23 | YS5_RS0113645 or YS5_RS0112420 or YS5_RS0117670 or YS5_RS0116310 or YS5_RS0120125 or YS5_RS0116875 or (YS5_RS0118865 or YS5_RS0120125) | -
Hydrolysis of Glycyl-L-methionine | Glycyl-L-methionine + H2O <=> Glycine + L-methionine | cytosol | 3.4.11.23 | YS5_RS0113645 or YS5_RS0112420 or YS5_RS0117670 or YS5_RS0116310 or YS5_RS0120125 or YS5_RS0116875 or (YS5_RS0118865 or YS5_RS0120125) | -
Hydrolysis of Glycyl-L-asparagine | Glycyl-L-asparagine + H2O <=> L-asparagine + Glycine | cytosol | 3.4.11.23 | YS5_RS0113645 or YS5_RS0112420 or YS5_RS0117670 or YS5_RS0116310 or YS5_RS0120125 or YS5_RS0116875 or (YS5_RS0118865 or YS5_RS0120125) | -
Hydrolysis of Glycyl-L-aspartate | Glycyl-L-aspartate + H2O <=> L-aspartate + Glycine | cytosol | 3.4.11.23 | YS5_RS0113645 or YS5_RS0112420 or YS5_RS0117670 or YS5_RS0116310 or YS5_RS0120125 or YS5_RS0116875 or (YS5_RS0120125 or YS5_RS0118865) | -
Hydrolysis of Glycyl-L-glutamine | Glycyl-L-glutamine + H2O <=> L-glutamine + Glycine | cytosol | 3.4.11.23 | YS5_RS0113645 or YS5_RS0112420 or YS5_RS0117670 or YS5_RS0116310 or YS5_RS0120125 or YS5_RS0116875 or (YS5_RS0118865 or YS5_RS0120125) | -
Hydrolysis of Glycyl-L-glutamate | Glycyl-L-glutamate + H2O <=> L-glutamate + Glycine | cytosol | 3.4.11.23 | YS5_RS0113645 or YS5_RS0112420 or YS5_RS0117670 or YS5_RS0116310 or YS5_RS0120125 or YS5_RS0116875 or (YS5_RS0120125 or YS5_RS0118865) | -
Hydrolysis of Glycylleucine | Glycylleucine + H2O <=> Glycine + L-leucine | cytosol | 3.4.11.2 | YS5_RS0113645 or YS5_RS0112420 or YS5_RS0117670 or YS5_RS0116310 or YS5_RS0120125 or YS5_RS0116875 or (YS5_RS0118865 or YS5_RS0120125) | -
Hydrolysis of Glycylphenylalanine | Glycylphenylalanine + H2O <=> Glycine + L-phenylalanine | cytosol | 3.4.11.2 | YS5_RS0113645 or YS5_RS0112420 or YS5_RS0117670 or YS5_RS0116310 or YS5_RS0120125 or YS5_RS0116875 or (YS5_RS0120125 or YS5_RS0118865) | -
Hydrolysis of Prolylglycine | Glycylproline + H2O <=> Glycine + L-proline | cytosol | 3.4.13.18 | YS5_RS0113645 or YS5_RS0112420 or YS5_RS0117670 or YS5_RS0116310 or YS5_RS0120125 or YS5_RS0116875 or (YS5_RS0120125 or YS5_RS0118865) | -
Hydrolysis of Glycyl-L-tyrosine | Glycyl-L-tyrosine + H2O <=> Glycine + L-tyrosine | cytosol | 3.4.11.23 | YS5_RS0113645 or YS5_RS0112420 or YS5_RS0117670 or YS5_RS0116310 or YS5_RS0120125 or YS5_RS0116875 or (YS5_RS0120125 or YS5_RS0118865) | -
Gly-Cys aminopeptidase | Gly-Cys + H2O => L-cysteine + Glycine | cytosol | - | YS5_RS0113645 or YS5_RS0112420 or YS5_RS0117670 or YS5_RS0116310 or YS5_RS0120125 or YS5_RS0116875 or (YS5_RS0118865 or YS5_RS0120125) | -

Genes: YS5_RS0113645, YS5_RS0112420, YS5_RS0117670, YS5_RS0116310, YS5_RS0120125, YS5_RS0116875, YS5_RS0118865

Subsystem: Peptide metabolism